AGORA2 Staphylococcus aureus M0531: Purine catabolism
Organism: Staphylococcus aureus M0531
10 reactions and 9 genes.

1. 5aizc decarboxylase, EC 4.1.1.21
   5-amino-1-(5-phospho-D-ribosyl)imidazole-4-carboxylate + H+ -> 5-amino-1-(5-phospho-D-ribosyl)imidazole + CO2  (cytosol)
   Genes: (U1O_RS06465 and U1O_RS06470) or U1O_RS06470 or U1O_RS06465

2. adenosine hydrolase, EC 3.2.2.8
   Adenosine + H2O -> Adenine + D-ribose  (cytosol)
   Genes: U1O_RS16020

3. Purine-Nucleoside Phosphorylase (Deoxyadenosine), EC 2.4.2.1
   2-deoxyadenosine + phosphate <-> 2-Deoxy-D-ribose 1-phosphate + Adenine  (cytosol)
   Genes: U1O_RS15525 or U1O_RS12125

4. Purine-Nucleoside Phosphorylase (Deoxyguanosine), EC 2.4.2.1, 2.4.2.4
   Deoxyguanosine + phosphate <-> 2-Deoxy-D-ribose 1-phosphate + Guanine  (cytosol)
   Genes: U1O_RS15525 or U1O_RS12125

5. Purine-Nucleoside Phosphorylase (Deoxyinosine), EC 2.4.2.1, 2.4.2.4
   Deoxyinosine + phosphate <-> 2-Deoxy-D-ribose 1-phosphate + Hypoxanthine  (cytosol)
   Genes: U1O_RS15525 or U1O_RS12125

6. Purine-Nucleoside Phosphorylase (Inosine), EC 2.4.2.1, 2.4.2.15
   Inosine + phosphate <-> Hypoxanthine + alpha-D-Ribose 1-phosphate  (cytosol)
   Genes: U1O_RS12125 or U1O_RS15525

7. Purine-Nucleoside Phosphorylase (Guanosine), EC 2.4.2.1, 2.4.2.15
   Guanosine + phosphate <-> Guanine + alpha-D-Ribose 1-phosphate  (cytosol)
   Genes: U1O_RS12125 or U1O_RS15525

8. 5-Nucleotidase (IMP), EC 3.1.3.5, 3.1.3.99
   H2O + IMP -> Inosine + phosphate  (cytosol)
   Genes: U1O_RS15110

9. xanthine phosphoribosyltransferase, EC 2.4.2.22, 2.4.2.8
   5-Phospho-alpha-D-ribose 1-diphosphate + Xanthine -> Diphosphate + Xanthosine 5-phosphate  (cytosol)
   Genes: 1158683.3.2552.peg

10. Xanthine phosphoribosyltransferase, reversible, EC 2.4.2.22, 2.4.2.8
   Diphosphate + Xanthosine 5-phosphate <-> 5-Phospho-alpha-D-ribose 1-diphosphate + Xanthine  (cytosol)
   Genes: U1O_RS17260 or U1O_RS16755

Genes: U1O_RS06465, U1O_RS06470, U1O_RS16020, U1O_RS15110, U1O_RS15525, U1O_RS12125, 1158683.3.2552.peg, U1O_RS17260, U1O_RS16755